One subsystem of m9-EX_glc_e:3.72-EX_fru_e:0.66Context_Model (extrevaro/e-merlin), a genome-scale metabolic model of Pseudomonas putida KT2440: 15 reactions and 15 genes.
The model file names no subsystems; reactions are grouped by the subsystem or pathway that their identifiers have in BiGG, VMH, KEGG or MetaCyc, so a group may be only a fragment of its pathway.

reaction | equation | compartment | EC | gene rule | PMID
Imidazolonepropionase | 4-Imidazolone-5-propanoate + H2O -> N-Formimidoyl-L-glutamate + H+ | cytosol | 3.5.2, 3.5.2.7 | PP_5030 | -
N formimino L glutamate inimohydrolase | N-Formimidoyl-L-glutamate + H+ + H2O -> N-Formyl-L-glutamate + Ammonium | cytosol | - | PP_5036 | -
Phosphoribosylpyrophosphate synthetase | ATP C10H12N5O13P3 + Alpha-D-Ribose 5-phosphate <-> AMP C10H12N5O7P + H+ + 5-Phospho-alpha-D-ribose 1-diphosphate | cytosol | 2.7.6.1 | PP_0722 | -
ATP phosphoribosyltransferase | ATP C10H12N5O13P3 + 5-Phospho-alpha-D-ribose 1-diphosphate -> Diphosphate + 1-(5-Phosphoribosyl)-ATP | cytosol | 2.4.2.17 | PP_0965 and PP_4890 | -
Phosphoribosyl-ATP pyrophosphatase | H2O + 1-(5-Phosphoribosyl)-ATP -> H+ + Diphosphate + 1-(5-Phosphoribosyl)-AMP | cytosol | 3.6.1.31 | PP_5015 | -
Phosphoribosyl-AMP cyclohydrolase | H2O + 1-(5-Phosphoribosyl)-AMP -> 1-(5-Phosphoribosyl)-5-[(5-phosphoribosylamino)methylideneamino]imidazole-4-carboxamide | cytosol | 3.5.4.19 | PP_5014 | -
1-(5-phosphoribosyl)-5-[(5-phosphoribosylamino)methylideneamino)imidazole-4-carboxamide isomerase | 1-(5-Phosphoribosyl)-5-[(5-phosphoribosylamino)methylideneamino]imidazole-4-carboxamide <-> 5-[(5-phospho-1-deoxyribulos-1-ylamino)methylideneamino]-1-(5-phosphoribosyl)imidazole-4-carboxamide | cytosol | 5.3.1.16 | PP_0292 | -
Imidazole-glycerol-3-phosphate synthase | L-Glutamine + 5-[(5-phospho-1-deoxyribulos-1-ylamino)methylideneamino]-1-(5-phosphoribosyl)imidazole-4-carboxamide -> 5-Amino-1-(5-Phospho-D-ribosyl)imidazole-4-carboxamide + D-erythro-1-(Imidazol-4-yl)glycerol 3-phosphate + L-Glutamate + H+ | cytosol | 2.4.2.-, 4.1.3.-, 4.3.2. | PP_0290 and PP_0293 | -
Imidazoleglycerol-phosphate dehydratase | D-erythro-1-(Imidazol-4-yl)glycerol 3-phosphate -> 3-(Imidazol-4-yl)-2-oxopropyl phosphate + H2O | cytosol | 4.2.1.19 | PP_0289 | -
Histidinol-phosphate transaminase | L-Glutamate + 3-(Imidazol-4-yl)-2-oxopropyl phosphate -> 2-Oxoglutarate + L-Histidinol phosphate | cytosol | 2.6.1.9 | PP_0967 | -
Histidinol-phosphatase | H2O + L-Histidinol phosphate -> L-Histidinol + Phosphate | cytosol | 3.1.3.15 | PP_0059 | -
Histidinol dehydrogenase | H2O + L-Histidinol + 2 NAD+ -> 3 H+ + L-Histidine + 2 NADH | cytosol | 1.1.1.23 | PP_0966 | -
Histidinol dehydrogenase, cytosol | H2O + L-Histidinol + 2 NAD+ -> 4 H+ + L-Histidine + 2 NADH | cytosol | 1.1.1.23 | PP_0966 | -
1-(5-phosphoribosyl)-5-[(5-phosphoribosylamino)methylideneamino)imidazole-4-carboxamide isomerase | 1-(5-Phosphoribosyl)-5-[(5-phosphoribosylamino)methylideneamino]imidazole-4-carboxamide -> 5-[(5-phospho-1-deoxyribulos-1-ylamino)methylideneamino]-1-(5-phosphoribosyl)imidazole-4-carboxamide | cytosol | 5.3.1.16 | PP_0292 or PP_0293 | -
Phosphoribosyl-AMP cyclohydrolase | H2O + 1-(5-Phosphoribosyl)-AMP -> 1-(5-Phosphoribosyl)-5-[(5-phosphoribosylamino)methylideneamino]imidazole-4-carboxamide | cytosol | 3.5.4.19 | PP_3320 or PP_5014 | -

Genes: PP_5036, PP_0966, PP_0059, PP_0967, PP_0290, PP_0293, PP_0289, PP_5030, PP_5014, PP_5015, PP_0292, PP_0722, PP_3320, PP_0965, PP_4890

Subsystem: Histidine metabolism